KBase model GCF_001187595.1: Pentose and glucuronate interconversions
Organism: Anoxybacillus gonensis
5 reactions and 5 genes.
The model file names no subsystems; reactions are grouped by the subsystem or pathway that their identifiers have in BiGG, VMH, KEGG or MetaCyc, so a group may be only a fragment of its pathway.

- Xylose ⇌ D-Lyxulose in the cytosol. D-xylose aldose-ketose-isomerase (EC 5.3.1.5), encoded by AFK25_RS11380.
- ATP + D-Lyxulose ⇌ ADP + H+ + D-Xylulose5-phosphate in the cytosol. ATP:D-xylulose 5-phosphotransferase (EC 2.7.1.17), encoded by AFK25_RS11375.
- UTP + Glucose-1-phosphate ⇌ PPi + UDP-glucose in the cytosol. UTP:alpha-D-glucose-1-phosphate uridylyltransferase (EC 2.7.7.9), encoded by AFK25_RS13680.
- H2O + NADP + 2,5-Dioxopentanoate → NADPH + 2-Oxoglutarate + 2 H+ in the cytosol. 2,5-dioxopentanoate:NADP+ 5-oxidoreductase (EC 1.2.1.26, 1.2.1.3), encoded by AFK25_RS08275.
- NADP + L-Lyxitol ⇌ NADPH + H+ + L-Arabinose in the cytosol. L-Arabitol:NADP+ 1-oxidoreductase (EC 1.1.1.21), encoded by AFK25_RS08450.

Genes: AFK25_RS11375, AFK25_RS11380, AFK25_RS13680, AFK25_RS08275, AFK25_RS08450